universe_draft (cdanielmachado/carveme): Other function
Organism: an organism or community that the file does not name
5 reactions.
The model file names no subsystems; reactions are grouped by the subsystem or pathway that their identifiers have in BiGG, VMH, KEGG or MetaCyc, so a group may be only a fragment of its pathway.

1. Dipicolinate synthase, EC 1.3.1
   2,3-Dihydrodipicolinate + NAD+ <-> H+ + NADH + Dipicolinate  (cytosol)

2. Beta lactamase, EC 3.5.2.6
   H2O + Penicillin <-> H+ + Penicilloic acid  (cytosol)

3. Choline dehydrogenase  FAD dependent, EC 1.1.99.1
   Choline + FAD <-> Betaine aldehyde + FADH2  (cytosol)

4. Methionyl tRNA formyltransferase, EC 2.1.2.9
   10-Formyltetrahydrofolate + L-Methionyl-tRNA (Met) <-> N-Formylmethionyl-tRNA + 5,6,7,8-Tetrahydrofolate  (cytosol)

5. Penicillin acylase
   H+ + H2O + Penicillin <-> Formate + 6 Aminopenicillanate  (cytosol)